AGORA2 Escherichia coli S17: Citric acid cycle
Organism: Escherichia coli S17
23 reactions and 31 genes.

reaction | equation | compartment | EC | gene rule | PMID
ACONTa: aconitase (half-reaction A, Citrate hydro-lyase) | Citrate ⇌ cis-Aconitate + Water | cytosol | 4.2.1.3 | C201_RS21210 or (C201_RS16110 and C201_RS16110) | -
ACONTb: aconitase (half-reaction B, Isocitrate hydro-lyase) | cis-Aconitate + Water ⇌ Isocitrate | cytosol | 4.2.1.3 | C201_RS21210 or (C201_RS16110 and C201_RS16110) | -
ICDHxi: isocitrate dehydrogenase NAD irreversible | Isocitrate + Nicotinamide adenine dinucleotide → 2-Oxoglutarate + Carbon dioxide + Nicotinamide adenine dinucleotide - reduced | cytosol | - | - | -
r0163c: 2-oxoglutarate dehydrogenase | 2-Oxoglutarate + proton + Thiamine diphosphate → 3-Carboxy-1-hydroxypropyl-ThPP + Carbon dioxide | cytosol | 1.2.4.2 | 1227813.3.101_13.peg or 1227813.3.622_11.peg or 1227813.3.623_12.peg | -
3CARLPDH: 3-Carboxy-1-hydroxypropyl-ThPP:lipoamide | 3-Carboxy-1-hydroxypropyl-ThPP + lipoamide ⇌ S-Succinyldihydrolipoamide + Thiamine diphosphate | cytosol | 1.2.4.2 | 1227813.3.101_13.peg or 1227813.3.622_11.peg or 1227813.3.623_12.peg | -
ICDHy: Isocitrate Dehydrogenase (NADP) | Isocitrate + Nicotinamide adenine dinucleotide phosphate → 2-Oxoglutarate + Carbon dioxide + Nicotinamide adenine dinucleotide phosphate - reduced | cytosol | 1.1.1.42 | 1227813.3.1029_7.peg or 1227813.3.1045_7.peg | -
ICL: Isocitrate lyase | Isocitrate → glyoxylate + Succinate | cytosol | 4.1.3.1 | 1227813.3.3820_41.peg | -
SUCD1i: succinate dehydrogenase | Flavin adenine dinucleotide oxidized + Succinate → Flavin adenine dinucleotide reduced + Fumarate | cytosol | - | - | -
FRD2: fumarate reductase | Fumarate + Menaquinol 8 → Menaquinone 8 + Succinate | cytosol | 1.3.99.1 | 1227813.3.3976_26.peg or 1227813.3.3977_24.peg | -
SUCDimq: succinate dehydrogenase (irreversible) (menaquinone8) | Menaquinone 8 + Succinate → Fumarate + Menaquinol 8 | cytosol | - | 1227813.3.617_29.peg or 1227813.3.618_33.peg | -
FRD3: fumarate reductase | 2-Demethylmenaquinol 8 + Fumarate → 2-Demethylmenaquinone 8 + Succinate | cytosol | 1.3.99.1 | 1227813.3.3976_26.peg or 1227813.3.3977_24.peg | -
SUCDi: succinate dehydrogenase (irreversible) | Ubiquinone-8 + Succinate → Fumarate + Ubiquinol-8 | cytosol | 1.3.5.2 | 1227813.3.617_29.peg or 1227813.3.618_33.peg | -
FRD7: fumarate reductase | Fumarate + Ubiquinol-8 → Ubiquinone-8 + Succinate | cytosol | 1.3.99.1 | - | -
SUCOAS: succinyl-CoA synthetase (ADP-forming) | ATP + Coenzyme A + Succinate ⇌ ADP + hydrogenphosphate + Succinyl-CoA | cytosol | 6.2.1.5 | 1227813.3.624_21.peg or 1227813.3.625_20.peg | -
r0556ci: succinyl-CoA:enzyme N6-(dihydrolipoyl)lysine S-succinyltransferase, irreversible | dihydrolipoamide + Succinyl-CoA → S-Succinyldihydrolipoamide + Coenzyme A | cytosol | - | 1227813.3.101_13.peg or 1227813.3.622_11.peg or 1227813.3.623_12.peg | -
FUM: Fumarase | Fumarate + Water ⇌ L-malate | cytosol | 4.2.1.2 | 1227813.3.1423_36.peg or 1227813.3.1424_34.peg or 1227813.3.3942_35.peg or 1227813.3.3960_36.peg | -
MALFADOi: (S)-Malate:FAD oxidoreductase, irreversible | Flavin adenine dinucleotide oxidized + L-malate → Flavin adenine dinucleotide reduced + Oxaloacetate | cytosol | - | C201_RS11985 | -
MDH: Malate Dehydrogenase | L-malate + Nicotinamide adenine dinucleotide ⇌ proton + Nicotinamide adenine dinucleotide - reduced + Oxaloacetate | cytosol | 1.1.1.299, 1.1.1.37 | 1227813.3.3044_38.peg | -
OAASr: Oxaloacetate synthase, reversible | Citrate + Coenzyme A + proton ⇌ Acetyl-CoA + Water + Oxaloacetate | cytosol | 2.3.3.1, 2.3.3.3, 4.1.3.7 | 1227813.3.616.peg | -
PPCK: phosphoenolpyruvate carboxykinase | ATP + Oxaloacetate → ADP + Carbon dioxide + Phosphoenolpyruvate | cytosol | 4.1.1.49 | - | -
ME1: malic enzyme (NAD) | L-malate + Nicotinamide adenine dinucleotide → Carbon dioxide + Nicotinamide adenine dinucleotide - reduced + Pyruvate | cytosol | 1.1.1.38 | C201_RS0122945 | -
CITL: Citrate Lyase | Citrate → Acetate + Oxaloacetate | cytosol | 4.1.3.6 | C201_RS19185 or C201_RS19190 or C201_RS19180 | -
SUCD4: succinate dehyrdogenase | Flavin adenine dinucleotide reduced + Ubiquinone-8 ⇌ Flavin adenine dinucleotide oxidized + Ubiquinol-8 | cytosol | 1.3.99.1 | ((C201_RS18765 or C201_RS02520) and (C201_RS02525 or C201_RS18760)) or C201_RS18775 or C201_RS18770 | -

Genes: 1227813.3.101_13.peg, 1227813.3.622_11.peg, 1227813.3.623_12.peg, C201_RS21210, C201_RS16110, C201_RS19185, C201_RS19190, C201_RS19180, 1227813.3.3976_26.peg, 1227813.3.3977_24.peg, 1227813.3.1423_36.peg, 1227813.3.1424_34.peg, 1227813.3.3942_35.peg, 1227813.3.3960_36.peg, 1227813.3.1029_7.peg, 1227813.3.1045_7.peg, 1227813.3.3820_41.peg, C201_RS11985, 1227813.3.3044_38.peg, C201_RS0122945, 1227813.3.616.peg, C201_RS18765, C201_RS02520, C201_RS02525, C201_RS18760, C201_RS18775, C201_RS18770, 1227813.3.617_29.peg, 1227813.3.618_33.peg, 1227813.3.624_21.peg, 1227813.3.625_20.peg